One subsystem of No description (dengxiao01/model_contorl), a genome-scale metabolic model of Mycobacterium tuberculosis variant bovis BCG str. Pasteur 1173P2: 3 reactions and 3 genes.
The model file names no subsystems; reactions are grouped by the subsystem or pathway that their identifiers have in BiGG, VMH, KEGG or MetaCyc, so a group may be only a fragment of its pathway.

reaction | equation | compartment | EC | gene rule | PMID
mnxr100679 | (S)-4-hydroxy-2-oxopentanoate <-> pyruvate + acetaldehyde | generic compartment 1 | 4.1.2.52, 4.1.2.n4, 4.1.3.17, 4.1.3.39 | hsaF;BCG_3598c | -
mnxr146581 | alpha,alpha-trehalose + phosphate <-> alpha,alpha-trehalose 6-phosphate + H2O | generic compartment 1 | 3.1.3.12 | otsB;BCG_3444 | -
mnxr172016 | UDP + H(+) + alpha,alpha-trehalose 6-phosphate <-> UDP-alpha-D-glucose + D-glucose 6-phosphate | generic compartment 1 | 2.4.1.15 | otsA;BCG_3554 | -

Genes: hsaF;BCG_3598c, otsB;BCG_3444, otsA;BCG_3554

Subsystem: Alternate Carbon Metabolism